E. coli iJR904 (bioasp/meneco-pp): Fatty Acid Metabolism
Organism: an organism or community that the file does not name
3 reactions.
The model file names no subsystems; reactions are grouped by the subsystem or pathway that their identifiers have in BiGG, VMH, KEGG or MetaCyc, so a group may be only a fragment of its pathway.

- ATP C10H12N5O13P3 + 7 Coenzyme A + 6 Flavin adenine dinucleotide oxidized + 6 H2O + 6 Nicotinamide adenine dinucleotide + Tetradecanoate (n-C14:0) → 6 H+ + 6 Flavin adenine dinucleotide reduced + Diphosphate + AMP C10H12N5O7P + 7 Acetyl-CoA + 6 Nicotinamide adenine dinucleotide - reduced in the cytosol. Fatty acid oxidation (tetradecanoate), no gene assigned.
- ATP C10H12N5O13P3 + 8 Coenzyme A + 7 Flavin adenine dinucleotide oxidized + 7 H2O + Hexadecanoate (n-C16:0) + 7 Nicotinamide adenine dinucleotide → 7 H+ + 7 Flavin adenine dinucleotide reduced + Diphosphate + AMP C10H12N5O7P + 8 Acetyl-CoA + 7 Nicotinamide adenine dinucleotide - reduced in the cytosol. Fatty acid oxidation (n-C16:0), no gene assigned.
- ATP C10H12N5O13P3 + 9 Coenzyme A + 8 Flavin adenine dinucleotide oxidized + 8 H2O + 8 Nicotinamide adenine dinucleotide + Octadecanoate (n-C18:0) → 8 H+ + 8 Flavin adenine dinucleotide reduced + Diphosphate + AMP C10H12N5O7P + 9 Acetyl-CoA + 8 Nicotinamide adenine dinucleotide - reduced in the cytosol. Fatty acid oxidation (octadecanoate), no gene assigned.